AGORA2 Escherichia coli KTE51: Exchange/demand reaction
Organism: Escherichia coli KTE51
583 reactions and 113 genes.

- ATP + H2O → ADP + H+ + phosphate in the cytosol. Demand for ATP, Cytosolic, no gene assigned.
- → DNA replication in the cytosol. DNA replication, encoded by A1SA_RS17880 and A1SA_RS21290 and (WP_000918827.1 or A1SA_RS21040) and A1SA_RS13265 and A1SA_RS01120 and (A1SA_RS17890 or WP_001554586.1) and unknown genes and A1SA_RS11125 and A1SA_RS16765 and (A1SA_RS23960 or A1SA_RS16095 or WP_000290812.1 or WP_000126687.1) and unknown genes and A1SA_RS08045 and unknown gene and (WP_001281242.1 or A1SA_RS01950) and A1SA_RS17350 and (A1SA_RS17875 or WP_000059111.1) and unknown gene and (A1SA_RS06585 or WP_001554983.1) and A1SA_RS21220 and A1SA_RS11810 and unknown gene.
- → Protein biosynthesis in the cytosol. Protein biosynthesis, encoded by A1SA_RS19830 and A1SA_RS19840 and A1SA_RS04675 and A1SA_RS19900 and A1SA_RS15220 and A1SA_RS18610 and A1SA_RS22085 and A1SA_RS19865 and A1SA_RS19845 and A1SA_RS19940 and A1SA_RS04680 and A1SA_RS19905 and A1SA_RS19945 and unknown gene and A1SA_RS19910 and A1SA_RS19720 and A1SA_RS19935 and A1SA_RS13340 and A1SA_RS14935 and A1SA_RS16535 and A1SA_RS02725 and (WP_000004473.1 or A1SA_RS19990) and A1SA_RS00380 and A1SA_RS16525 and A1SA_RS15205 and A1SA_RS23540 and A1SA_RS19955 and unknown gene and A1SA_RS05075 and A1SA_RS20230 and unknown gene and A1SA_RS14045 and A1SA_RS23275 and A1SA_RS18605 and unknown gene and A1SA_RS19715 and A1SA_RS03935 and A1SA_RS17870 and A1SA_RS11115 and A1SA_RS04690 and (A1SA_RS16760 or A1SA_RS12625) and A1SA_RS11540 and A1SA_RS09145 and A1SA_RS19860 and A1SA_RS14035 and A1SA_RS04695 and A1SA_RS19895 and A1SA_RS19505 and A1SA_RS19915 and A1SA_RS19890 and A1SA_RS19920 and A1SA_RS16530 and A1SA_RS23525 and A1SA_RS13245 and A1SA_RS19820 and A1SA_RS08095 and A1SA_RS15210 and A1SA_RS19870 and A1SA_RS20565 and A1SA_RS18200 and A1SA_RS09330 and A1SA_RS03885 and A1SA_RS19885 and A1SA_RS19880 and A1SA_RS19855 and A1SA_RS01160 and A1SA_RS20465 and A1SA_RS19875 and A1SA_RS21045 and A1SA_RS20235 and (A1SA_RS19930 or A1SA_RS12630) and A1SA_RS19825 and A1SA_RS04685 and A1SA_RS19850 and A1SA_RS19835 and A1SA_RS20460 and A1SA_RS18205.
- → RNA transcription in the cytosol. RNA transcription, encoded by A1SA_RS00115 and unknown genes and A1SA_RS16515 and (A1SA_RS20545 or WP_001031057.1) and (A1SA_RS17865 or WP_000239730.1) and A1SA_RS23535 and A1SA_RS01450 and A1SA_RS21090 and A1SA_RS19950 and A1SA_RS16520 and (WP_000437375.1 or A1SA_RS21035).
Boundary reactions, cytosol, leaves the system: 4-Hydroxy-benzyl alcohol; 5-deoxyribose; 5-Methylthio-D-ribose; S-Adenosyl-4-methylthio-2-oxobutanoate; glycolaldehyde; Hydroquinone; Sodium; Biotin; 5-Deoxyadenosine; glycine betaine; KDO(2)-lipid IV(A) with laurate; [ThiS protein].
Boundary reactions, cytosol, both ways: 4,5-dihydroxy-2,3-pentanedione; Produced biomass; 5,6-Dimethylbenzimidazole; Sulfur; Thiocarboxy-[ThiS protein].
Boundary reactions, extracellular space, both ways: 1,5-Diaminopentane; 1-hydroxy S-ibuprofen; 1-hydroxy S-ibuprofen-glucuronide; 1-OH-midazolam-glucuronide; 1-OH-midazolam; 2-Dehydro-3-deoxy-D-gluconate; 2-Demethylmenaquinone 8; 2-hydroxy-atorvastatin-acid / ortho-hydroxy-atorvastatin acid; 2-hydroxy-atorvastatin-acyl-glucuronide; 2-hydroxy-atorvastatin-lactone / ortho-hydroxy-atorvastatin lactone; 2-hydroxy-atorvastatin-lactone-glucuronide; 2-hydroxy-S-ibuprofen; 2-hydroxy S-ibuprofen-glucuronide; 2-Hydroxyphenylacetate; 2-Oxobutanoate; 2-Hydroxycarbamazepine; 2-Hydroxy Carbamazepine Glucuronide; 2-Hydroxymetronidazole; 2-Hydroxymetronidazole Glucuronide; L-dopa; 3-hydroxy S-ibuprofen; 3-hydroxy S-ibuprofen-glucuronide; 3-methoxy-acetaminophen; 3-Hydroxycarbamazepine; 3-Hydroxy Carbamazepine Glucuronide; 3-Hydroxydesloratadine; 3-Hydroxydesloratadine Glucuronide; 3-Hydroxy N-Desethylamiodarone (3-Hydroxy_MDEA) (M8); 3-Hydroxy N-Desethylamiodarone Glucuronide (3-Hydroxy_MDEA_Glc) (M15); 3-Hydroxymorphinan; 3-Hydroxymorphinan O-Glucuronide; 4-Aminobutanoate; 4-Aminobenzoate; 4-Dehydroxytempol; 4-Dehydroxytempol 1-O-Glucuronide; 4-OH-midazolam-glucuronide; (4-hydroxyphenyl)acetaldehyde; 4-Hydroxydiclofenac; 4-Hydroxydiclofenac Glucuronide; 4-Hydroxybenzyl Ketoprofen; 4-Hydroxybenzyl Ketoprofen Glucuronide; 4-Hydroxy Levamisole (M1); 4-Hydroxy Levamisole Glucuronide; 4-Hydroxymethamphetamine; 4-Hydroxymethamphetamine Glucuronide; 4-Hydroxypropanolol; 4-Hydroxypropranolol Glucuronide; 4-Hydroxytriazolam; 4-Hydroxy Triazolam Glucuronide; 4-Hydroxyvoriconazole; 4-Hydroxyvoriconazole Glucuronide; 4-OH-midazolam; 5-Aminosalicylic Acid (Mesalamine); 5-Fluorouracil; 5-Methyltetrahydrofolate; 5-Hydroxy-Sulfapyridine; 5-Hydroxy-Sulfapyridine-O-Glucuronide; 5-hydroxy-fluvastatin; 5-hydroxy-fluvastatin-glucuronide; 6-beta-OH-gliclazide; 6-beta-OH-gliclazide-glucuronide; 6-hydroxy-fluvastatin; 6-hydroxy-fluvastatin-glucuronide; 7-Aminoclonazepam; 7-beta-OH-gliclazide; 7-beta-OH-gliclazide-glucuronide; 7-Dehydrochenodeoxycholate; 3alpha,12alpha-Dihydroxy-7-oxo-5beta-cholanate; 7-hydroxy-Efavirenz; 7-hydroxy-Efavirenz Glucuronide; 8,14-Dihydroxyefavirenz; 8,14-Dihydroxyefavirenz Glucuronide; 8-hydroxy-Efavirenz; 8-hydroxy-Efavirenz Glucuronide; chenodeoxycholate; L-cysteate(1-); N-Hydroxylated Phenacetin; N-Hydroxylated Phenacetin Glucuronide; R-6-Hydroxywarfarin; R-6-Hydroxywarfarin Glucuronate; R-7-Hydroxywarfarin; R-7-Hydroxy Warfarin Glucuronate; R-8-Hydroxywarfarin; R-8-Hydroxywarfarin Glucuronate; S-4-Hydroxywarfarin; S-4-Hydroxywarfarin Glucuronate; S-6-Hydroxywarfarin; S-6-Hydroxywarfarin Glucuronate; Acetate; N-Acetyl-5-Aminosalicylic Acid; Acetyl 4-Aminobenzoylglycine; Acetyl 4-Aminobenzoylglycine Glucuronide; Acetoacetate; Acetaldehyde; N-acetyl-D-glucosamine; N-Acetylisoniazid; acetaminophen/ paracetamol; Acetaminophen Glucuronide; Acetaminophen glucuronide; Adenosine; Adenosylcobalamin; 2-Oxoglutarate; D-alanine; L-alanine; L-alanyl-L-aspartate; L-alanyl-L-glutamine; L-alanyl-L-glutamate; L-alanylglycine; L-alanyl-L-histidine; L-alanyl-L-leucine; L-alanyl-L-threonine; Allantoin; 4-Hydroxyalprazolam; 4-Hydroxyalprazolam Glucuronide; Alpha-Hydroxyalprazolam; Alpha-Hydroxyalprazolam Glucuronide; Desmethylalfentanil (AM14); Desmethylalfentanil Glucuronide (AM14 Glucuronide); AM1c (cyclosporine); AM1c-glucuronide (cyclosporine); N-(4-Hydroxyphenyl)Propanamide (AM5); N-(4-Hydroxyphenyl)Propanamide Glucuronide (AM5 Glucuronide); Desmethylnoralfentanil (AM6); Desmethylnoralfentanil Glucuronide (AM6 Glucuronide); Amiodarone; Carboxylamiodarone (M12); Carboxylamiodarone Glucuronide (M19); Amiodarone Glucuronide (M16); 4-Aminobenzoylglycine; 4-Aminobenzoylglycine Glucuronide; Oxidation Product Of M3 M6; Amantadine M6 Glucuronide; 7-Amino Nitrozepam; L-arabinose; Arbutin; L-arginine; L-asparagine; arsenite; arsenate; L-aspartate; atorvastatin-acid; atorvastatin-acyl-glucuronide / G2; atorvastatin-ether-glucuronide -G1; atorvastatin-lactone; atorvastatin-lactone-ether-glucuronide / G3; (Bis-(P-Hydroxyphenyl)-Pyridyl-2-Methane; Bis-(P-Hydroxy-Phenyl)-Pyridyl-2-Methane Glucuronide; BILR 355; BILR M10; BILR M12.
Boundary reactions, extracellular space, both ways: BILR M14; BILR M15; BILR M16; BILR M7; Bosentan; Bosentan Glucuronide; Biotin; Butyrate; butanesulfonate; benzoate; Benzoic Acid Glucuronide; Benzamide; calcium(2+); S-carboxy ibuprofen; S-carboxy ibuprofen glucuronide; Cob(I)alamin; Cob(II)alamin; Carbamazepine; Carbamazepine Glucuronide; Cadmium; CD6168; CD6168 Glucuronide; L-cysteinylglycine; Chloramphenicol; Chloramphenicol 3-Glucuronide; Choline; Cholate; Citrate; Chloride; Celecoxib; Carboxycelecoxib; Carboxycelecoxib Glucuronide; Celecoxib Glucuronide; Clopidogrel Carboxylic Acid; Clopidogrel Acyl-Beta-D-Glucuronide; Carbon dioxide; Co2+; L-Carnitine; cerivastatin-M1; cerivastatin-M23; cytosine; crotonobetaine; Cu2+; cerivastatin-M1-glucuronide; cerivastatin-M23-glucuronide; Cyanate; Cytidine; Clonazepam; Deaminated Amiodarone (M5); Deaminated Amiodarone Glucuronide (M14); 2-deoxyadenosine; Diclofenac; Diclofenac Acyl Glucuronide; deoxycholic acid; Deoxycytidine; Di-N-Desethylamiodarone (DDEA); Di-N-Desethylamiodarone Glucuronide Conjugate (DDEA_Glc); Desmethylastemizole; Desmethylastemozole Glucuronide; Gemcitabine; 2,2-Difluorodeoxyuridine; glycochenodeoxycholate; Deoxyguanosine; 5,6-Dihydro-5-fluorouracil; 2,3-dihydroxicinnamic acid; 3-(2,3-Dihydroxyphenyl)propanoate; Digoxin; Digoxin 16-Glucuronide; Deoxyinosine; Deleobuvir; Deleobuvir Glucuronide; Dimethylamine; Dimethyl sulfide; Dimethyl sulfoxide; 5-O-Desmethyl Donepezil; 6-O-Desmethyldonepezil; Donepezil Metabolite M11; Donepezil Metabolite M12; Donepezil Metabolite M13; Donepezil Metabolite M14; Donepezil Metabolite M9; Etravarine Dihydroxylated (M4, M5, M6); Etravarine Dihydroxylated Glucuronide; Dihydroxyvoriconazole; Dihydroxyvoriconazole Glucuronide; Dopamine; 2-deoxy-D-ribose; Deoxyuridine; Dextrorphan; Dextrorphan O-Glucuronide; Efavirenz; Efavirenz Glucuronide; Eltrombopag; Eltrombopag Glucuronide (M2); Eltrombopag M3 (Glucuronide Conjugate); Eltrombopag M4 (Glucuronide Conjugate); Estradiol c; 17beta-estradiol 3-glucosiduronic acid; Estriol c; 16-Glucuronide-estriol; Estrone cytosol; estrone 3-glucosiduronic acid; ethanesulfonate; Ethanol; Ezetimibe; Ezetimibe Glucuronide; formaldehyde; 5-Fluorocytosine; Fe2+; Fe3+; Ferrichrome; Folate; Formate; D-Fructose; D-Fructuronate; L-Fucose 1-phosphate; Fumarate; fluvastatin; fluvstatin-glucuronide; des-isopropyl-dihydro-fluvastatin-tetranor; des-isopropyl-dihydro-fluvastatin-tetranor-glucuronide; D-Glucose 6-phosphate; D-Galactose; D-Galactarate; D-Galactonate; galactitol; D-Galacturonate; D-Glucosamine; gamma-butyrobetaine; glycocholate; glucuronide-conjugate of 3-methoxy-acetaminophen; D-glucose; D-gluconate; D-glucarate(2-); D-glucuronate; L-glutamine; Galantamine; Galantamine Glucuronide; L-glutamate; Glycine; Glycyl-L-asparagine; Glycyl-L-aspartate; glycine betaine; Glycerol; Glycerol 3-phosphate; glycolate; Gly-Cys; Glycyl-L-glutamine; Glycyl-L-glutamate; Glycylleucine.
Boundary reactions, extracellular space, both ways: Glycyl-L-methionine; Glycylphenylalanine; Glycylproline; Glycyl-L-tyrosine; Gemfibrozil; Gemfibrozil 1-O-Beta-Glucuronide; Gemfibrozil M1 (4-Ring Hydroxylated Metabolite); Gemfibrozil M2 (Benzyl Alcohol Metabolite); Gemfibrozil M3 (Benzoic Acid Metabolite); M3 Glucuronide; M2 Glucuronide; M1 Glucuronide; Guanosine; glucuronide-thiomethyl-acetaminophen conjugate; proton; Hydrogen; Water; Hexadecanoate (n-C16:0); hexanesulfonate; Hg2+; L-histidine; Hesperetin; Hesperetin 3,7-Diglucuronide; Hesperetin 3-O-Glucuronide (Aglycone Of Hesperidin); Hesperetin 3-O-Sulfate; Hesperetin 3-O-Glucuronide 7-Sulfate; Hesperetin 7-O-Glucuronide (Aglycone Of Hesperidin); Hesperetin 7-O-Sulfate; Hesperetin 7-O-Glucuronide 3-Sulfate; Hypoxanthine; ibuprofen-S; ibuprofen acyl glucuronide; L-Idonate; L-isoleucine; Indomethacin; Indomethacin Glucuronide; indole-3-acetate; Indole; Inosine; Indinavir; Indanyl Glucuronide M1; Isethionic acid; Isoniazid; Isosorbide 5-Mononitrate; Isosorbide 5-Mononitrate 2-Beta-D-Glucuronide; potassium; Ketoprofen (2-(3-Benzoylphenyl)Propionic Acid); Ketoprofen Glucuronide; D-lactate; L-lactate; Lactulose; Lactose; L-leucine; Losartan-E3174/ losartan-M6; Losartan; Losartan-N1-glucuronide; Losartan-M4 (glucuronide derivative); Losartan-N2-glucuronide / Losartan-M7; L-lysine; L-malate; Maltose; Maltohexaose; maltotriose; D-Mannose; D-Mannose 6-phosphate; mannotriose (beta-1,4); Midazolam; Midazolam Glucuronide; Midazolam-Glucuronide; Melibiose; methanol; D-Methionine; L-methionine; L-methionyl-L-alanine; L-methionine-R-sulfoxide; L-Methionine Sulfoxide; magnesium; Misonidazole; Misonidazole Glucuronide; Mn2+; D-Mannitol; 3-(n-Morpholino)Propanesulfonic Acid; Menaquinone 7; Menaquinone 8; Morphine; Morphine 3-Glucuronide; Morphine 6-Glucuronide; methanesulfonate; Metronidazole; Metronidazole Beta-D-Glucuronide; Sodium; Nicotinate; Nicotinamide; Nitrosochloramphenicol; Ammonium; NMN; Nitrite; Nitrate; Nisoldipine (M5); Nisoldipine (M5) Glucuronide; Norverapamil; Norverapamil Glucuronide; Nitrazepam, Benzalin, Neozepam; O2; octadecanoate (n-C18:0); O-Desmethylepigalantamine; O-Desmethylepigalantamine Glucuronide; O-Desmethylgalantamine; O-Desmethylgalantamine Glucuronide; Etravarine Monohydroxylated (M1, M2, M3); Etravarine Monohydroxylated Glucuronide (M7); P-Hydroxyphenobarbital; Phenobarbital O-Glucuronide; Ornithine; oxalate(2-); phenylacetate; Lead; p-Cresol; L-phenylalanine; Protoheme; p-hydroxyphenylpropionic acid; 3-(3-Hydroxyphenyl)Propionate Glucuronide; Phenacetin Glucuronide; hydrogenphosphate; Pimelate; (R)-Pantothenate; Propionate; Diphosphate; Phenylpropanoate; L-proline; Probenecid; Probenecid Acyl Beta-D-Glucuronide; Prontosil; Prontosil Glucuronide; Propranolol; Propranolol Glucuronide; Paroxetine Mi; Paroxetine Mii; Paroxetine Mii Glucuronide; Paroxetine Mi Glucuronide; Putrescine; pitavastatin; pitavastatin-glucuronide; pravastatin; pravastatin glucuronide; Pyridoxamine; Pyridoxal; Pyridoxine; R406; Lactam N-Glucuronide Of R406.
Boundary reactions, extracellular space, both ways: R529; Glucuronide R529; R788 (Fostamatinib); Regorafenib; regorafenib-N-ß-glucuronide; Repaglinide; Repaglinide Acyl-Beta-D-Glucuronide; D-ribose; Riboflavin; L-Rhamnose; SKF 104557 (N-Despropyl Ropinirole); SKF 104557 Carbamyl Glucuronide; SKF 96990; SKF 96990 Glucuronide; Hydroxy Ropinirole; SKF 89124 Glucuronide; rosuvastatin; rosuvastatin-glucuronide; Salicin; Sb-611855 (Intermediate Of M3); Sb_Y (Intermediate Of M4); D-glucitol; SCH 488128; SCH 57871; SCH 57871 Glucuronide; selenate; selenite; D-serine; L-serine; Nw 1689 (N-Dealkylated Safinamide); Nw 1689 Acyl Glucuronide; Sulfathiazole; Sulfathiazole Glucuronide; Siroheme; simvastatin-acyl-glucuronide; 2-Sulfamoylacetylphenol; 2-Sulfamoylacetylphenol Glucuronide; simvastatin dihydroxy acid form; SN-38; SN38 glucuronide; sulfate; Spermidine; Sulfinpyrazone; Sulfinpyrazone Glucuronide; Sulfinpyrazone Sulfone; Sulfinpyrazone Sulfone Glucuronide; Sitagliptin; Sitagliptin M3 (Ether Glucuronide Conjugate Of A Hydroxylated Derivative); Sitagliptin M4 (N-Carbomyl Glucuronide Conjugate); Stachyose; Succinate; Sucrose; sulfoacetate; D-Tagaturonate; N-(2-Methyl-3-Chlorophenyl)-Anthranilic Acid; Taurine; taurocholate; taurochenodeoxycholate; Taurodeoxycholic acid; Troglitazone; Troglitazone Glucuronide; 5,6,7,8-Tetrahydrofolate; Thiamin; L-threonine; thiomethyl-sulphoxide-conjugate-acetaminophen; Thymidine; Tolfenamic Acid; Tolfenamic Acid 1A; Tolfenamic Acid 1B; Tolfenamic Acid 1X; Tolfenamic Acid 2; Tolfenamic Acid 2A; Tolfenamic Acid 3; Tolfenamic Acid 4; N-(2-Hydroxymethyl-3-Chlorophenyl)-Anthranilic Acid; N-(2-Hydroxymethyl-3-Chloro-4-Hydroxyphenyl)-Anthranilic Acid; N-(2-Formyl-3-Chlorophenyl) Anthranilic Acid; N-(2-Methyl-3- Chloro-4-Hydroxyphenyl)-Anthranilic Acid; Tolfenamic Acid M4A; N-(2-Methyl-3-Chloro-5-Hydroxyphenyl)-Anthranilic Acid; Tolfenamic Acid M5A; Tolfenamic Acid M5B; N-(2-Carboxy-3-Chlorophenyl)-Anthranilic Acid; N-(2-Methyl-3-Chloro-4-Metoxyphenyl)-Anthranilic Acid; Telmisartan; Telmisartan Glucuronide; trimethylamine; thiomethyl-conjugate-acetaminophen; Trimethylamine N-oxide; Tolcapone; Tolcapone N-Acetyl Amino Metabolite; Tolcapone N-Acetyl Amino Glucuronide; Tolcapone Amine Derivative; Tolcapone Amine Glucuronide; Tolcapone 3-Beta-D-Glucuronide; Tempol 1-O-Glucuronide And 4-O-Glucoside; Tempol 4-O-Glucoside; Tempol 4-O-Glucuronide; Tempol Hydroxylamine; Trehalose; L-tryptophan; thiomethyl-sulphoxide-acetaminophen-glucuronide; thiosulfate(2-); tetradecanoate (n-C14:0); L-tyrosine; uracil; Uridine; L-valine; Xanthine; xanthosine; aldehydo-D-xylose; Zinc.